A KEGG organism pathway
Organism: Planococcus kocurii (Prokaryotes > Bacteria > Bacilli > Planococcus) (part 5 of 7)
Derived from the reference map by orthology, which does not show that the pathway is active here.

Further reactions
  1-Acyl-sn-glycerol 3-phosphate <=> Phosphatidate. Phosphatidate + CoA <=> 1-Acyl-sn-glycerol 3-phosphate + Acyl-CoA (R02241, EC 2.3.1.51). Catalysed by 1-acyl-sn-glycerol-3-phosphate acyltransferase: AUO94_06715, AUO94_07820.
  [Lipoyl-carrier protein E2]-N6-octanoyl-L-lysine <=> Enzyme N6-(dihydrolipoyl)lysine. [Lipoyl-carrier protein E2]-N6-octanoyl-L-lysine + [Fe-S] cluster scaffold protein carrying a [4Fe-4S]2+ cluster + 2 S-Adenosyl-L-methionine + 2 Reduced [2Fe-2S] ferredoxin + 8 H+ <=> Enzyme N6-(dihydrolipoyl)lysine + [Fe-S] cluster scaffold protein + 2 Hydrogen sulfide + 4 Fe2+ + 2 L-Methionine + 2 5'-Deoxyadenosine + 2 Oxidized [2Fe-2S] ferredoxin (R12423, EC 2.8.1.8). Catalysed by lipoyl synthase: AUO94_11415.
  2,5-Dioxopentanoate <=> 2-Oxoglutarate. 2,5-Dioxopentanoate + NADP+ + H2O <=> 2-Oxoglutarate + NADPH + H+ (R00264, EC 1.2.1.3). Catalysed by aldehyde dehydrogenase (NAD+): AUO94_05305, AUO94_12670.
  UDP-N-acetyl-D-galactosamine <=> UDP-N-acetyl-D-galactosaminuronic acid. UDP-N-acetyl-D-galactosamine + 2 NAD+ + H2O <=> UDP-N-acetyl-D-galactosaminuronic acid + 2 NADH + 2 H+ (R06894, EC 1.1.1.-). Catalysed by UDP-N-acetyl-D-glucosamine/UDP-N-acetyl-D-galactosamine dehydrogenase: AUO94_04655.
  Succinate semialdehyde <=> Succinate. Succinate semialdehyde + NAD+ + H2O <=> Succinate + NADH + H+ (R00713, EC 1.2.1.16). Catalysed by succinate-semialdehyde dehydrogenase / glutarate-semialdehyde dehydrogenase: gabD.
  Succinate semialdehyde <=> Succinate. Succinate semialdehyde + NADP+ + H2O <=> Succinate + NADPH + H+ (R00714, EC 1.2.1.16, 1.2.1.79). Catalysed by succinate-semialdehyde dehydrogenase / glutarate-semialdehyde dehydrogenase: gabD.
  alpha-D-Glucose 6-phosphate <=> D-Glucose 1-phosphate. D-Glucose 1-phosphate <=> alpha-D-Glucose 6-phosphate (R00959, EC 5.4.2.2). Catalysed by phosphoglucomutase: AUO94_12000.
  L-Arogenate <=> L-Phenylalanine. L-Arogenate <=> L-Phenylalanine + H2O + CO2 (R00691, EC 4.2.1.51). Catalysed by prephenate dehydratase: AUO94_10000.
  L-Glutamate 5-semialdehyde <=> L-Glutamate. L-Glutamate 5-semialdehyde + NADP+ + H2O <=> L-Glutamate + NADPH + H+ (R13148, EC 1.2.1.88). Catalysed by 1-pyrroline-5-carboxylate dehydrogenase: AUO94_11270.
  Hexadecanoic acid <=> Palmitoyl-CoA. ATP + Hexadecanoic acid + CoA <=> AMP + Palmitoyl-CoA + Diphosphate (R01280, EC 6.2.1.3). Catalysed by long-chain-fatty-acid---CoA ligase: AUO94_08615, AUO94_10315, AUO94_11780, AUO94_13410.
  D-Ribose 5-phosphate <=> 5-Phospho-alpha-D-ribose 1-diphosphate. ATP + D-Ribose 5-phosphate <=> AMP + 5-Phospho-alpha-D-ribose 1-diphosphate (R01049, EC 2.7.6.1). Catalysed by ribose-phosphate pyrophosphokinase: AUO94_01505, AUO94_16820.
  D-Ribose 5-phosphate + D-Glyceraldehyde 3-phosphate + L-Glutamine <=> Pyridoxal phosphate. D-Ribose 5-phosphate + D-Glyceraldehyde 3-phosphate + L-Glutamine <=> Pyridoxal phosphate + L-Glutamate + 3 H2O + Orthophosphate (R10089, EC 4.3.3.6). Catalysed by pyridoxal 5'-phosphate synthase pdxS subunit: AUO94_00175; pyridoxal 5'-phosphate synthase pdxT subunit: AUO94_00170.
  2-Oxoadipate <=> Glutaryl-CoA. 2-Oxoadipate + CoA + NAD+ <=> Glutaryl-CoA + CO2 + NADH + H+ (R01933, EC 1.2.1.-). Catalysed by dihydrolipoyl dehydrogenase: AUO94_05575, AUO94_09260; 2-oxoglutarate dehydrogenase E2 component (dihydrolipoamide succinyltransferase): AUO94_07900.
  Presqualene diphosphate <=> 4,4'-Diapophytoene. Presqualene diphosphate <=> 4,4'-Diapophytoene + Diphosphate (R09793, EC 2.5.1.96). Catalysed by 4,4'-diapophytoene synthase: AUO94_02185.
  4,4'-Diapophytoene <=> 4,4'-Diaponeurosporene. 4,4'-Diapophytoene + 3 FAD <=> 4,4'-Diaponeurosporene + 3 FADH2 (R07653, EC 1.3.8.2). Catalysed by 4,4'-diapophytoene desaturase: AUO94_02175.
  Malonyl-[acyl-carrier protein] + Hexadecanoyl-[acp] <=> 3-Oxostearoyl-[acp]. Hexadecanoyl-[acp] + Malonyl-[acyl-carrier protein] <=> 3-Oxostearoyl-[acp] + Acyl-carrier protein + CO2 (R07762, EC 2.3.1.179). Catalysed by 3-oxoacyl-[acyl-carrier-protein] synthase II: AUO94_05095.
  3-Oxostearoyl-[acp] <=> (3R)-3-Hydroxyoctadecanoyl-[acyl-carrier protein]. 3-Oxostearoyl-[acp] + NADPH + H+ <=> (3R)-3-Hydroxyoctadecanoyl-[acyl-carrier protein] + NADP+ (R07763, EC 1.1.1.100). Catalysed by 3-oxoacyl-[acyl-carrier protein] reductase: AUO94_06105, AUO94_06385, AUO94_12675, AUO94_13210.
  (3R)-3-Hydroxyoctadecanoyl-[acyl-carrier protein] <=> (2E)-Octadecenoyl-[acp]. (3R)-3-Hydroxyoctadecanoyl-[acyl-carrier protein] <=> (2E)-Octadecenoyl-[acp] + H2O (R07764, EC 2.3.1.-, 4.2.1.-). Catalysed by 3-hydroxyacyl-[acyl-carrier-protein] dehydratase: AUO94_03690.
  (2E)-Octadecenoyl-[acp] <=> Octadecanoyl-[acyl-carrier protein]. (2E)-Octadecenoyl-[acp] + NADH + H+ <=> Octadecanoyl-[acyl-carrier protein] + NAD+ (R07765, EC 1.3.1.9). Catalysed by enoyl-[acyl-carrier protein] reductase I: AUO94_05235.
  Octanoic acid <=> [Lipoyl-carrier protein E2]-N6-octanoyl-L-lysine. ATP + Octanoic acid + Lipoyl-carrier protein E2 <=> [Lipoyl-carrier protein E2]-N6-octanoyl-L-lysine + AMP + Diphosphate (R12429, EC 6.3.1.20). Catalysed by lipoate---protein ligase: AUO94_11805.
  Retinol <=> Retinal. Retinol + NAD+ <=> Retinal + NADH + H+ (R02124, EC 1.1.1.1). Catalysed by S-(hydroxymethyl)glutathione dehydrogenase / alcohol dehydrogenase: AUO94_03115, AUO94_07520.
  CoA <=> Acyl-carrier protein. CoA + Apo-[acyl-carrier protein] <=> Adenosine 3',5'-bisphosphate + Acyl-carrier protein (R01625, EC 2.7.8.7). Catalysed by holo-[acyl-carrier protein] synthase: AUO94_14425.
  Hexadecanoyl-[acp] <=> Hexadecenoyl-[acyl-carrier protein]. Hexadecanoyl-[acp] + 2 Reduced ferredoxin + Oxygen + 2 H+ <=> Hexadecenoyl-[acyl-carrier protein] + 2 Oxidized ferredoxin + 2 H2O (R08161, EC 1.14.19.2). Catalysed by acyl-[acyl-carrier protein] desaturase: AUO94_07060.
  Acetoacetyl-CoA <=> Acetoacetate. Succinyl-CoA + Acetoacetate <=> Succinate + Acetoacetyl-CoA (R00410, EC 2.8.3.5). Catalysed by 3-oxoacid CoA-transferase subunit A: AUO94_10875; 3-oxoacid CoA-transferase subunit B: AUO94_10870.
  Acetoacetyl-CoA <=> (S)-3-Hydroxybutanoyl-CoA. (S)-3-Hydroxybutanoyl-CoA + NADP+ <=> Acetoacetyl-CoA + NADPH + H+ (R01976, EC 1.1.1.157). Catalysed by 3-hydroxybutyryl-CoA dehydrogenase: AUO94_03490.
  Propanoyl-CoA <=> 2-Methylacetoacetyl-CoA. Propanoyl-CoA + Acetyl-CoA <=> CoA + 2-Methylacetoacetyl-CoA (R00927, EC 2.3.1.16). Catalysed by acetyl-CoA acyltransferase: AUO94_11520, AUO94_14735.
  Propanoyl-CoA <=> Enzyme N6-(S-propyldihydrolipoyl)lysine. Propanoyl-CoA + Enzyme N6-(dihydrolipoyl)lysine <=> CoA + Enzyme N6-(S-propyldihydrolipoyl)lysine (R10998, EC 2.3.1.168). Catalysed by 2-oxoisovalerate dehydrogenase E2 component (dihydrolipoyl transacylase): AUO94_09245.
  L-Glutamate <=> L-Glutamine. L-Glutamine + H2O <=> L-Glutamate + Ammonia (R00256, EC 3.5.1.2, 6.3.5.5). Catalysed by glutaminase: AUO94_02885; carbamoyl-phosphate synthase large subunit: AUO94_05935, AUO94_16780; carbamoyl-phosphate synthase small subunit: AUO94_05930, AUO94_16775; phosphoribosylformylglycinamidine synthase subunit PurQ / glutaminase: AUO94_12575.
  2-Oxoglutaramate <=> 2-Oxoglutarate. 2-Oxoglutaramate + H2O <=> 2-Oxoglutarate + Ammonia (R00269, EC 3.5.1.3). Catalysed by omega-amidase: AUO94_02335.
  L-Glutamate <=> D-Glutamate (R00260, EC 5.1.1.3). Catalysed by glutamate racemase: AUO94_10250.
  2-Oxoglutarate <=> L-Glutamate. 2 L-Glutamate + NADP+ <=> L-Glutamine + 2-Oxoglutarate + NADPH + H+ (R00114, EC 1.4.1.13). Catalysed by glutamate synthase (NADPH) large chain: AUO94_02130; glutamate synthase (NADPH) small chain: AUO94_02135.
  L-Glutamate <=> (S)-1-Pyrroline-5-carboxylate. (S)-1-Pyrroline-5-carboxylate + NAD+ + 2 H2O <=> L-Glutamate + NADH + H+ (R00707, EC 1.2.1.88). Catalysed by 1-pyrroline-5-carboxylate dehydrogenase: AUO94_11270.
  2-Oxoglutarate <=> L-Glutamate. L-Glutamate + NAD+ + H2O <=> 2-Oxoglutarate + Ammonia + NADH + H+ (R00243, EC 1.4.1.2, 1.4.1.3). Catalysed by glutamate dehydrogenase: AUO94_11260; glutamate dehydrogenase (NAD(P)+): AUO94_15260.
  (4R)-4-Hydroxy-2-oxoglutarate <=> L-erythro-4-Hydroxyglutamate. L-erythro-4-Hydroxyglutamate + 2-Oxoglutarate <=> (4R)-4-Hydroxy-2-oxoglutarate + L-Glutamate (R05052, EC 2.6.1.1). Catalysed by aspartate aminotransferase: AUO94_06905.
  L-erythro-4-Hydroxyglutamate <=> L-1-Pyrroline-3-hydroxy-5-carboxylate. L-1-Pyrroline-3-hydroxy-5-carboxylate + NAD+ + 2 H2O <=> L-erythro-4-Hydroxyglutamate + NADH + H+ (R04444, EC 1.2.1.88). Catalysed by 1-pyrroline-5-carboxylate dehydrogenase: AUO94_11270.
  L-erythro-4-Hydroxyglutamate <=> L-1-Pyrroline-3-hydroxy-5-carboxylate. L-1-Pyrroline-3-hydroxy-5-carboxylate + NADP+ + 2 H2O <=> L-erythro-4-Hydroxyglutamate + NADPH + H+ (R04445, EC 1.2.1.88). Catalysed by 1-pyrroline-5-carboxylate dehydrogenase: AUO94_11270.
  L-erythro-4-Hydroxyglutamate <=> L-4-Hydroxyglutamate semialdehyde. L-erythro-4-Hydroxyglutamate + NADH + H+ <=> L-4-Hydroxyglutamate semialdehyde + NAD+ + H2O (R05051, EC 1.2.1.88). Catalysed by 1-pyrroline-5-carboxylate dehydrogenase: AUO94_11270.
  (4R)-4-Hydroxy-2-oxoglutarate <=> L-erythro-4-Hydroxyglutamate. D-Aspartate + (4R)-4-Hydroxy-2-oxoglutarate <=> Oxaloacetate + L-erythro-4-Hydroxyglutamate (R05053, EC 2.6.1.21). Catalysed by D-alanine transaminase: AUO94_10835.
  Glyoxylate <=> Glycolate. Glycolate + Acceptor <=> Glyoxylate + Reduced acceptor (R00476, EC 1.1.99.14). Catalysed by glycolate dehydrogenase FAD-linked subunit: AUO94_13235; glycolate dehydrogenase iron-sulfur subunit: AUO94_13230.
  Glycolaldehyde <=> Glycolate. Glycolaldehyde + NAD+ + H2O <=> Glycolate + NADH + H+ (R01333, EC 1.2.1.21). Catalysed by lactaldehyde dehydrogenase / glycolaldehyde dehydrogenase: AUO94_14930.
  Pyridoxine <=> Pyridoxine phosphate. ATP + Pyridoxine <=> ADP + Pyridoxine phosphate (R01909, EC 2.7.1.35). Catalysed by pyridoxine kinase: AUO94_03325.
  Glycine <=> L-2-Amino-3-oxobutanoic acid. Acetyl-CoA + Glycine <=> CoA + L-2-Amino-3-oxobutanoic acid (R00371, EC 2.3.1.29). Catalysed by glycine C-acetyltransferase: AUO94_03275.
  alpha-Aminopropiononitrile <=> Alanine. alpha-Aminopropiononitrile + 2 H2O <=> Alanine + Ammonia (R03542, EC 3.5.5.1). Catalysed by nitrilase: AUO94_01775.
  gamma-Amino-gamma-cyanobutanoate <=> Glutamate. gamma-Amino-gamma-cyanobutanoate + 2 H2O <=> Glutamate + Ammonia (R01887, EC 3.5.5.1). Catalysed by nitrilase: AUO94_01775.
  Acetate <=> Acetyl adenylate. ATP + Acetate <=> Diphosphate + Acetyl adenylate (R00316, EC 6.2.1.1). Catalysed by acetyl-CoA synthetase: AUO94_10660, AUO94_10725.
  Acetyl adenylate <=> Acetyl-CoA. Acetyl adenylate + CoA <=> AMP + Acetyl-CoA (R00236, EC 6.2.1.1). Catalysed by acetyl-CoA synthetase: AUO94_10660, AUO94_10725.
  Acetaldehyde <=> Acetate. Acetaldehyde + NAD+ + H2O <=> Acetate + NADH + H+ (R00710, EC 1.2.1.3). Catalysed by aldehyde dehydrogenase (NAD+): AUO94_05305, AUO94_12670.
  Acetaldehyde <=> Acetate. Acetaldehyde + NADP+ + H2O <=> Acetate + NADPH + H+ (R00711, EC 1.2.1.-). Catalysed by aldehyde dehydrogenase: AUO94_02285.
  Methylphosphonate <=> alpha-D-Ribose 1-methylphosphonate 5-triphosphate. ATP + Methylphosphonate <=> alpha-D-Ribose 1-methylphosphonate 5-triphosphate + Adenine (R10185, EC 2.7.8.37). Catalysed by alpha-D-ribose 1-methylphosphonate 5-triphosphate synthase subunit PhnL: AUO94_01260; alpha-D-ribose 1-methylphosphonate 5-triphosphate synthase subunit PhnI: AUO94_01240; alpha-D-ribose 1-methylphosphonate 5-triphosphate synthase subunit PhnH: AUO94_01235; alpha-D-ribose 1-methylphosphonate 5-triphosphate synthase subunit PhnG: AUO94_01230.
  alpha-D-Ribose 1-methylphosphonate 5-triphosphate <=> alpha-D-Ribose 1-methylphosphonate 5-phosphate. alpha-D-Ribose 1-methylphosphonate 5-triphosphate + H2O <=> alpha-D-Ribose 1-methylphosphonate 5-phosphate + Diphosphate (R10186, EC 3.6.1.63). Catalysed by alpha-D-ribose 1-methylphosphonate 5-triphosphate diphosphatase: AUO94_01255.
  alpha-D-Ribose 1-methylphosphonate 5-phosphate <=> alpha-D-Ribose 1,2-cyclic phosphate 5-phosphate. alpha-D-Ribose 1-methylphosphonate 5-phosphate + S-Adenosyl-L-methionine + Reduced acceptor <=> alpha-D-Ribose 1,2-cyclic phosphate 5-phosphate + Methane + L-Methionine + 5'-Deoxyadenosine + Acceptor (R10204, EC 4.7.1.1). Catalysed by alpha-D-ribose 1-methylphosphonate 5-phosphate C-P lyase: AUO94_01245.
  Methylglyoxal <=> Pyruvate. Methylglyoxal + NAD+ + H2O <=> Pyruvate + NADH + H+ (R00203, EC 1.2.1.22). Catalysed by lactaldehyde dehydrogenase / glycolaldehyde dehydrogenase: AUO94_14930.
  Pyruvate <=> (R)-Lactate. (R)-Lactate + 2 Ferricytochrome c <=> Pyruvate + 2 Ferrocytochrome c + 2 H+ (R00197, EC 1.1.2.4). Catalysed by D-lactate dehydrogenase (cytochrome): AUO94_13325.
  Pyruvate <=> Acetyl phosphate. Pyruvate + Orthophosphate + Oxygen <=> Acetyl phosphate + Hydrogen peroxide + CO2 (R00207, EC 1.2.3.3). Catalysed by pyruvate oxidase: AUO94_08580.
  Pyruvate <=> Acetyl-CoA. Pyruvate + CoA + NAD+ <=> Acetyl-CoA + CO2 + NADH + H+ (R00209, EC 1.2.1.104). Catalysed by pyruvate dehydrogenase E1 component subunit alpha: AUO94_05560; pyruvate dehydrogenase E1 component subunit beta: AUO94_05565; dihydrolipoyl dehydrogenase: AUO94_05575, AUO94_09260; pyruvate dehydrogenase E2 component (dihydrolipoyllysine-residue acetyltransferase): AUO94_05570.
  Pyruvate <=> L-Cysteine. L-Cysteine + H2O <=> Hydrogen sulfide + Pyruvate + Ammonia (R00782, EC 4.4.1.1, 4.4.1.13). Catalysed by cysteine-S-conjugate beta-lyase: AUO94_04710; cysteine-S-conjugate beta-lyase: AUO94_01520, AUO94_02425; cystathionine gamma-lyase / homocysteine desulfhydrase: AUO94_03270.
  L-Cystine <=> Thiocysteine. L-Cystine + H2O <=> Pyruvate + Ammonia + Thiocysteine (R02408, EC 4.4.1.1, 4.4.1.13). Catalysed by cysteine-S-conjugate beta-lyase: AUO94_04710; cysteine-S-conjugate beta-lyase: AUO94_01520, AUO94_02425; cystathionine gamma-lyase / homocysteine desulfhydrase: AUO94_03270.
  L-Cysteate <=> 3-Sulfopyruvate. L-Cysteate + 2-Oxoglutarate <=> 3-Sulfopyruvate + L-Glutamate (R02433, EC 2.6.1.1). Catalysed by aspartate aminotransferase: AUO94_06905.
  Pyruvate <=> D-Alanine. D-Alanine + 2-Oxoglutarate <=> Pyruvate + D-Glutamate (R01148, EC 2.6.1.21). Catalysed by D-alanine transaminase: AUO94_10835.
  D-Alanine <=> D-Alanyl-D-alanine. ATP + 2 D-Alanine <=> ADP + Orthophosphate + D-Alanyl-D-alanine (R01150, EC 6.3.2.4). Catalysed by D-alanine-D-alanine ligase: ddl (AUO94_14460).
  Pyruvate <=> D-Alanine. D-Amino acid + Pyruvate <=> 2-Oxo acid + D-Alanine (R01344, EC 2.6.1.21). Catalysed by D-alanine transaminase: AUO94_10835.
  Pyruvate <=> Mercaptopyruvate. Mercaptopyruvate + Thioredoxin <=> Hydrogen sulfide + Pyruvate + Thioredoxin disulfide (R03105, EC 2.8.1.2). Catalysed by thiosulfate/3-mercaptopyruvate sulfurtransferase: AUO94_06985, AUO94_12810.
  3-Sulfinylpyruvate <=> 3-Sulfino-L-alanine. 3-Sulfino-L-alanine + 2-Oxoglutarate <=> 3-Sulfinylpyruvate + L-Glutamate (R02619, EC 2.6.1.1). Catalysed by aspartate aminotransferase: AUO94_06905.
  L-Cysteine + [Enzyme]-cysteine <=> [Enzyme]-S-sulfanylcysteine. [Enzyme]-cysteine + L-Cysteine <=> [Enzyme]-S-sulfanylcysteine + L-Alanine (R07460, EC 2.8.1.7). Catalysed by cysteine desulfurase: AUO94_09880, AUO94_10670.
  Mercaptopyruvate <=> L-Cysteine. L-Cysteine + 2-Oxoglutarate <=> Mercaptopyruvate + Glutamate (R00896, EC 2.6.1.1). Catalysed by aspartate aminotransferase: AUO94_06905.
  Phosphoenolpyruvate <=> Pyruvate. Nucleoside triphosphate + Pyruvate <=> NDP + Phosphoenolpyruvate (R02320, EC 2.7.1.40). Catalysed by pyruvate kinase: AUO94_10530.
  L-Threonine O-3-phosphate <=> D-1-Aminopropan-2-ol O-phosphate. L-Threonine O-3-phosphate <=> D-1-Aminopropan-2-ol O-phosphate + CO2 (R06530, EC 4.1.1.81). Catalysed by threonine-phosphate decarboxylase: AUO94_03435.
  Glyoxylate <=> Glycolate. Glycolate + NAD+ <=> Glyoxylate + NADH + H+ (R00717, EC 1.1.1.26). Catalysed by glyoxylate reductase: AUO94_03050.
  2-Oxoglutarate <=> Succinyl-CoA. 2-Oxoglutarate + CoA + NAD+ <=> Succinyl-CoA + CO2 + NADH + H+ (R08549, EC 1.2.1.105). Catalysed by 2-oxoglutarate dehydrogenase E1 component: AUO94_07895; dihydrolipoyl dehydrogenase: AUO94_05575, AUO94_09260; 2-oxoglutarate dehydrogenase E2 component (dihydrolipoamide succinyltransferase): AUO94_07900.
  D-Glutamate <=> D-Glutamine. D-Glutamine + H2O <=> D-Glutamate + Ammonia (R01579, EC 3.5.1.2). Catalysed by glutaminase: AUO94_02885; phosphoribosylformylglycinamidine synthase subunit PurQ / glutaminase: AUO94_12575.
  trans,trans-Farnesyl diphosphate <=> Squalene. 2 trans,trans-Farnesyl diphosphate + NADPH + H+ <=> Squalene + 2 Diphosphate + NADP+ (R06223, EC 2.5.1.21). Catalysed by farnesyl-diphosphate farnesyltransferase: AUO94_14530.
  5'-Methylthioadenosine <=> 5'-S-Methyl-5'-thioinosine. 5'-Methylthioadenosine + H2O <=> 5'-S-Methyl-5'-thioinosine + Ammonia (R09660, EC 3.5.4.31). Catalysed by 5-methylthioadenosine/S-adenosylhomocysteine deaminase: AUO94_00605.
  2-Hydroxy-6-oxoocta-2,4,7-trienoate <=> 3-Vinylcatechol. 3-Vinylcatechol + Oxygen <=> 2-Hydroxy-6-oxoocta-2,4,7-trienoate (R05404, EC 1.13.11.2). Catalysed by catechol 2,3-dioxygenase: AUO94_15025.
  2-Methylpropanoyl-CoA <=> 2-Methylprop-2-enoyl-CoA. 2-Methylpropanoyl-CoA + Acceptor <=> 2-Methylprop-2-enoyl-CoA + Reduced acceptor (R02661, EC 1.3.8.1, 1.3.8.7). Catalysed by butyryl-CoA dehydrogenase: AUO94_03500; acyl-CoA dehydrogenase: AUO94_02670, AUO94_02700, AUO94_14725.
  (S)-3-Hydroxyisobutyrate <=> (S)-Methylmalonate semialdehyde. (S)-3-Hydroxyisobutyrate + NAD+ <=> (S)-Methylmalonate semialdehyde + NADH + H+ (R05066, EC 1.1.1.31). Catalysed by 3-hydroxyisobutyrate dehydrogenase: AUO94_05415.
  (S)-Methylmalonate semialdehyde <=> Methylmalonate. (S)-Methylmalonate semialdehyde + NAD+ + H2O <=> Methylmalonate + NADH + H+ (R03869, EC 1.2.1.3). Catalysed by aldehyde dehydrogenase (NAD+): AUO94_05305, AUO94_12670.
  2-Methylpropanoyl-CoA <=> [Dihydrolipoyllysine-residue (2-methylpropanoyl)transferase] S-(2-methylpropanoyl)dihydrolipoyllysine. 2-Methylpropanoyl-CoA + Enzyme N6-(dihydrolipoyl)lysine <=> CoA + [Dihydrolipoyllysine-residue (2-methylpropanoyl)transferase] S-(2-methylpropanoyl)dihydrolipoyllysine (R02662, EC 2.3.1.168). Catalysed by 2-oxoisovalerate dehydrogenase E2 component (dihydrolipoyl transacylase): AUO94_09245.
  D-Phenylalanine <=> Phenylpyruvate. D-Phenylalanine + 2-Oxoglutarate <=> Phenylpyruvate + D-Glutamate (R01582, EC 2.6.1.21). Catalysed by D-alanine transaminase: AUO94_10835.
  2-Phenylacetamide <=> Phenylacetic acid. 2-Phenylacetamide + H2O <=> Phenylacetic acid + Ammonia (R02540, EC 3.5.1.4). Catalysed by amidase: AUO94_13535.
  L-Phenylalanine <=> 2-Phenylacetamide. L-Phenylalanine + Oxygen <=> 2-Phenylacetamide + CO2 (R00698, EC 1.11.1.21). Catalysed by catalase-peroxidase: AUO94_00575.
  4-Hydroxy-3-methoxy-benzaldehyde <=> Vanillate. 4-Hydroxy-3-methoxy-benzaldehyde + NAD+ + H2O <=> Vanillate + NADH + H+ (R05699, EC 1.2.1.67). Catalysed by vanillin dehydrogenase: AUO94_08365.
  4-Coumaryl alcohol <=> p-Hydroxyphenyl lignin (R04007, EC 1.11.1.21). Catalysed by catalase-peroxidase: AUO94_00575.
  Coniferyl alcohol <=> Guaiacyl lignin (R02596, EC 1.11.1.21). Catalysed by catalase-peroxidase: AUO94_00575.
  Sinapyl alcohol <=> Syringyl lignin (R03919, EC 1.11.1.21). Catalysed by catalase-peroxidase: AUO94_00575.
  Itaconate <=> Itaconyl-CoA. ATP + Itaconate + CoA <=> ADP + Orthophosphate + Itaconyl-CoA (R02404, EC 6.2.1.5). Catalysed by succinyl-CoA synthetase alpha subunit: AUO94_06185; succinyl-CoA synthetase beta subunit: sucC.
  Glycerone phosphate <=> Methylglyoxal. Glycerone phosphate <=> Methylglyoxal + Orthophosphate (R01016, EC 4.2.3.3). Catalysed by methylglyoxal synthase: AUO94_06865.
  GTP <=> Guanosine 3'-diphosphate 5'-triphosphate. ATP + GTP <=> AMP + Guanosine 3'-diphosphate 5'-triphosphate (R00429, EC 2.7.6.5). Catalysed by GTP diphosphokinase / guanosine-3',5'-bis(diphosphate) 3'-diphosphatase: AUO94_09920; GTP pyrophosphokinase: AUO94_01155, AUO94_05210.
  Guanosine 3'-diphosphate 5'-triphosphate <=> Guanosine 3',5'-bis(diphosphate). Guanosine 3'-diphosphate 5'-triphosphate + H2O <=> Guanosine 3',5'-bis(diphosphate) + Orthophosphate (R03409, EC 3.6.1.11, 3.6.1.40). Catalysed by exopolyphosphatase / guanosine-5'-triphosphate,3'-diphosphate pyrophosphatase: AUO94_16930.
  Guanosine 3',5'-bis(diphosphate) <=> GDP. Guanosine 3',5'-bis(diphosphate) + H2O <=> GDP + Diphosphate (R00336, EC 3.1.7.2). Catalysed by GTP diphosphokinase / guanosine-3',5'-bis(diphosphate) 3'-diphosphatase: AUO94_09920.
  GDP <=> GTP. GTP + Pyruvate <=> GDP + Phosphoenolpyruvate (R00430, EC 2.7.1.40). Catalysed by pyruvate kinase: AUO94_10530.
  Guanine <=> GMP. GMP + Diphosphate <=> Guanine + 5-Phospho-alpha-D-ribose 1-diphosphate (R01229, EC 2.4.2.22, 2.4.2.8). Catalysed by hypoxanthine phosphoribosyltransferase: AUO94_16750; xanthine phosphoribosyltransferase: AUO94_15440.
  Xanthine <=> Xanthosine 5'-phosphate. Xanthosine 5'-phosphate + Diphosphate <=> Xanthine + 5-Phospho-alpha-D-ribose 1-diphosphate (R02142, EC 2.4.2.22, 2.4.2.8). Catalysed by hypoxanthine phosphoribosyltransferase: AUO94_16750; xanthine phosphoribosyltransferase: AUO94_15440.
  Xanthosine 5'-phosphate <=> Xanthosine. Xanthosine 5'-phosphate + H2O <=> Xanthosine + Orthophosphate (R02719, EC 3.1.3.5). Catalysed by 5'-nucleotidase: AUO94_11430.
  Xanthosine <=> Xanthine. Xanthosine + Orthophosphate <=> Xanthine + alpha-D-Ribose 1-phosphate (R02297, EC 2.4.2.1). Catalysed by purine-nucleoside phosphorylase: AUO94_07480, AUO94_07855.
  dGTP <=> dGMP. dGTP + H2O <=> dGMP + Diphosphate (R01855, EC 3.6.1.-). Catalysed by XTP/dITP diphosphohydrolase: AUO94_10240.
  Deoxyguanosine <=> dGMP. ATP + Deoxyguanosine <=> ADP + dGMP (R01967, EC 2.7.1.113). Catalysed by deoxyguanosine kinase: AUO94_00145.
  Deoxyguanosine <=> dGMP. dGMP + H2O <=> Deoxyguanosine + Orthophosphate (R01968, EC 3.1.3.5). Catalysed by 5'-nucleotidase: AUO94_11430.
  Deoxyguanosine <=> Guanine. Deoxyguanosine + Orthophosphate <=> Guanine + 2-Deoxy-D-ribose 1-phosphate (R01969, EC 2.4.2.1). Catalysed by purine-nucleoside phosphorylase: AUO94_07480, AUO94_07855.
  Dihydrofolate <=> Folate. Dihydrofolate + NAD+ <=> Folate + NADH + H+ (R02235, EC 1.5.1.3). Catalysed by dihydrofolate reductase: AUO94_07815.
  Folate <=> Tetrahydrofolate. Tetrahydrofolate + 2 NAD+ <=> Folate + 2 NADH + 2 H+ (R00937, EC 1.5.1.3). Catalysed by dihydrofolate reductase: AUO94_07815.
  Folinic acid <=> 5,10-Methenyltetrahydrofolate. ATP + Folinic acid + H+ <=> ADP + Orthophosphate + 5,10-Methenyltetrahydrofolate (R02301, EC 6.3.3.2). Catalysed by 5-formyltetrahydrofolate cyclo-ligase: AUO94_09475.
  Tetrahydrofolate <=> 10-Formyltetrahydrofolate. L-Methionyl-tRNA + 10-Formyltetrahydrofolate <=> Tetrahydrofolate + N-Formylmethionyl-tRNA (R03940, EC 2.1.2.9). Catalysed by methionyl-tRNA formyltransferase: AUO94_06025.
  Tetrahydrofolate <=> 5,10-Methenyltetrahydrofolate. 5'-Phosphoribosylglycinamide + 5,10-Methenyltetrahydrofolate + H2O <=> 5'-Phosphoribosyl-N-formylglycinamide + Tetrahydrofolate (R04326, EC 2.1.2.2). Catalysed by phosphoribosylglycinamide formyltransferase 1: AUO94_12555.
  Folate <=> Tetrahydrofolate. Tetrahydrofolate + 2 NADP+ <=> Folate + 2 NADPH + 2 H+ (R00940, EC 1.5.1.3). Catalysed by dihydrofolate reductase: AUO94_07815.
  Dihydrofolate <=> Folate. Dihydrofolate + NADP+ <=> Folate + NADPH + H+ (R02236, EC 1.5.1.3). Catalysed by dihydrofolate reductase: AUO94_07815.
  L-Methionine <=> Methanethiol. O-Acetyl-L-homoserine + Methanethiol <=> L-Methionine + Acetate (R00651, EC 2.5.1.49). Catalysed by O-acetylhomoserine (thiol)-lyase: AUO94_02995.
  Thiosulfate <=> Sulfite. Thiosulfate + Cyanide ion <=> Sulfite + Thiocyanate (R01931, EC 2.8.1.1). Catalysed by thiosulfate/3-mercaptopyruvate sulfurtransferase: AUO94_06985, AUO94_12810.
  Adenosine <=> Adenine. Adenosine + Orthophosphate <=> Adenine + alpha-D-Ribose 1-phosphate (R01561, EC 2.4.2.1). Catalysed by purine-nucleoside phosphorylase: AUO94_07480, AUO94_07855; purine-nucleoside/S-methyl-5'-thioadenosine phosphorylase / adenosine deaminase: AUO94_08330.
  AMP <=> Adenine. AMP + Diphosphate <=> Adenine + 5-Phospho-alpha-D-ribose 1-diphosphate (R00190, EC 2.4.2.7). Catalysed by adenine phosphoribosyltransferase: AUO94_09935.
  dATP <=> dADP. dATP + Pyruvate <=> dADP + Phosphoenolpyruvate (R01138, EC 2.7.1.40). Catalysed by pyruvate kinase: AUO94_10530.
  dADP <=> dAMP. ATP + dAMP <=> ADP + dADP (R01547, EC 2.7.4.3). Catalysed by adenylate kinase: AUO94_16310.
  dAMP <=> Deoxyadenosine. dAMP + H2O <=> Deoxyadenosine + Orthophosphate (R02088, EC 3.1.3.5). Catalysed by 5'-nucleotidase: AUO94_11430.
  Deoxyadenosine <=> Adenine. Deoxyadenosine + Orthophosphate <=> Adenine + 2-Deoxy-D-ribose 1-phosphate (R02557, EC 2.4.2.1). Catalysed by purine-nucleoside phosphorylase: AUO94_07480, AUO94_07855.
  dAMP <=> Deoxyadenosine. ATP + Deoxyadenosine <=> ADP + dAMP (R02089, EC 2.7.1.76). Catalysed by deoxyadenosine/deoxycytidine kinase: AUO94_00140.
  Dimethyl sulfone <=> Methanesulfonic acid. Dimethyl sulfone + 2 Reduced FMN + 2 Oxygen <=> Methanesulfonic acid + Formaldehyde + 2 FMN + 2 H2O (R10203, EC 1.14.14.35). Catalysed by dimethylsulfone monooxygenase: AUO94_04190.
  Methanesulfonic acid <=> Sulfite. Methanesulfonic acid + Reduced FMN + Oxygen <=> FMN + Sulfite + H2O + Formaldehyde (R10206, EC 1.14.14.34, 1.14.14.5). Catalysed by FMN reductase: AUO94_03230.
  L-Methionine <=> Methanethiol. L-Methionine + H2O <=> Methanethiol + Ammonia + 2-Oxobutanoate (R00654, EC 4.4.1.11). Catalysed by methionine-gamma-lyase: AUO94_10690.
  L-Methionine <=> L-Methionine S-oxide. L-Methionine + Thioredoxin disulfide + H2O <=> L-Methionine S-oxide + Thioredoxin (R02025, EC 1.8.4.14). Catalysed by L-methionine (R)-S-oxide reductase: AUO94_10685.
  Cob(I)yrinate a,c diamide <=> Adenosyl cobyrinate a,c diamide. Cob(I)yrinate a,c diamide + ATP <=> Adenosyl cobyrinate a,c diamide + Triphosphate (R05220, EC 2.5.1.17). Catalysed by cob(I)alamin adenosyltransferase: AUO94_03465, AUO94_08430, AUO94_12220.
  1-(5'-Phosphoribosyl)-5-amino-4-imidazolecarboxamide <=> 5-Amino-4-imidazolecarboxyamide. 1-(5'-Phosphoribosyl)-5-amino-4-imidazolecarboxamide + Diphosphate <=> 5-Amino-4-imidazolecarboxyamide + 5-Phospho-alpha-D-ribose 1-diphosphate (R04378, EC 2.4.2.7). Catalysed by adenine phosphoribosyltransferase: AUO94_09935.
  Hypoxanthine <=> Adenine. Adenine + H2O <=> Hypoxanthine + Ammonia (R01244, EC 3.5.4.2). Catalysed by adenine deaminase: AUO94_12535.
  Hypoxanthine <=> Deoxyinosine. Deoxyinosine + Orthophosphate <=> Hypoxanthine + 2-Deoxy-D-ribose 1-phosphate (R02748, EC 2.4.2.1). Catalysed by purine-nucleoside phosphorylase: AUO94_07480, AUO94_07855.
  IMP <=> Hypoxanthine. IMP + Diphosphate <=> Hypoxanthine + 5-Phospho-alpha-D-ribose 1-diphosphate (R01132, EC 2.4.2.8). Catalysed by hypoxanthine phosphoribosyltransferase: AUO94_16750.
  IMP <=> GMP. IMP + Ammonia + NADP+ <=> GMP + NADPH + H+ (R01134, EC 1.7.1.7). Catalysed by GMP reductase: AUO94_08390.
  Dimethylallyl diphosphate <=> tRNA containing 6-isopentenyladenosine. Dimethylallyl diphosphate + tRNA adenine <=> Diphosphate + tRNA containing 6-isopentenyladenosine (R01122, EC 2.5.1.75). Catalysed by tRNA dimethylallyltransferase: AUO94_06445.
  3-Methyl-2-oxobutanoic acid <=> L-Valine. L-Valine + H2O + NAD+ <=> 3-Methyl-2-oxobutanoic acid + Ammonia + NADH + H+ (R01434, EC 1.4.1.9). Catalysed by leucine dehydrogenase: AUO94_09270.
  3-Methyl-2-oxobutanoic acid <=> [Dihydrolipoyllysine-residue (2-methylpropanoyl)transferase] S-(2-methylpropanoyl)dihydrolipoyllysine. 3-Methyl-2-oxobutanoic acid + Enzyme N6-(lipoyl)lysine <=> [Dihydrolipoyllysine-residue (2-methylpropanoyl)transferase] S-(2-methylpropanoyl)dihydrolipoyllysine + CO2 (R01701, EC 1.2.4.4). Catalysed by 2-oxoisovalerate dehydrogenase E1 component subunit alpha: AUO94_09255; 2-oxoisovalerate dehydrogenase E1 component subunit beta: AUO94_09250.
  2-Oxobutanoate <=> 2-(alpha-Hydroxypropyl)thiamine diphosphate. 2-Oxobutanoate + Thiamin diphosphate <=> 2-(alpha-Hydroxypropyl)thiamine diphosphate + CO2 (R10996, EC 1.2.4.4). Catalysed by 2-oxoisovalerate dehydrogenase E1 component subunit alpha: AUO94_09255; 2-oxoisovalerate dehydrogenase E1 component subunit beta: AUO94_09250.
  2-(alpha-Hydroxypropyl)thiamine diphosphate <=> Enzyme N6-(S-propyldihydrolipoyl)lysine. 2-(alpha-Hydroxypropyl)thiamine diphosphate + Enzyme N6-(lipoyl)lysine <=> Enzyme N6-(S-propyldihydrolipoyl)lysine + Thiamin diphosphate (R10997, EC 1.2.4.4). Catalysed by 2-oxoisovalerate dehydrogenase E1 component subunit alpha: AUO94_09255; 2-oxoisovalerate dehydrogenase E1 component subunit beta: AUO94_09250.
  (S)-3-Methyl-2-oxopentanoic acid <=> L-Isoleucine. L-Isoleucine + NAD+ + H2O <=> (S)-3-Methyl-2-oxopentanoic acid + Ammonia + NADH + H+ (R02196, EC 1.4.1.9). Catalysed by leucine dehydrogenase: AUO94_09270.

Name of this pathway: Metabolic pathways - Planococcus kocurii
KEGG pathway pku01100
